Glutamate metabolism in Streptococcus pneumoniae G54
Subsystem of AGORA2 Streptococcus pneumoniae G54, a genome-scale metabolic model of Streptococcus pneumoniae G54, version 2.01. It holds 6 reactions and 5 genes.

reaction | equation | compartment | EC | gene rule | PMID
GLUR: glutamate racemase | D-Glutamate ⇌ L-glutamate | cytosol | 5.1.1.3 | 512566.5.1857.peg | -
ALATA_L: L-Alanine Transaminase | 2-Oxoglutarate + L-alanine ⇌ L-glutamate + Pyruvate | cytosol | 2.6.1.2 | 512566.5.1969.peg | -
GLNS: Glutamine Synthetase | ATP + L-glutamate + Ammonium → ADP + L-glutamine + H+ + phosphate | cytosol | 6.3.1.2 | 512566.5.483_18.peg | -
GLUDC: Glutamate Decarboxylase | L-glutamate + H+ → 4-Aminobutanoate + CO2 | cytosol | 4.1.1.15 | g.1878.peg.2166 | -
GLUDy: glutamate dehydrogenase (NADP) | L-glutamate + H2O + NADP+ ⇌ 2-Oxoglutarate + H+ + NADPH + Ammonium | cytosol | 1.4.1.4 | 512566.5.1261_8.peg | -
P5CD: 1-pyrroline-5-carboxylate dehydrogenase | 1-Pyrroline-5-carboxylate + 2 H2O + NAD+ → L-glutamate + H+ + NADH | cytosol | 1.5.1.12 | - | -